One subsystem of Path2Models BMID000000140533, a genome-scale metabolic model of Pyrococcus sp. (strain NA2): 1 reaction and 3 genes.
The model assigns no subsystems; reactions are grouped by the KEGG pathway of their KEGG reaction, so a group may be only a fragment of its pathway. Arrows are two-way because the pipeline did not curate directions.

1. L-glutamate:NAD+ oxidoreductase (deaminating), EC 1.4.1.2, 1.4.1.3, 1.4.1.4
   H2O + NAD(+) + L-glutamate ⇌ H(+) + NADH(2-) + NH4(+) + 2-oxoglutarate  (intracellular)
   Genes: gdhA or gltA or PNA2_RS07165 or gltA
   KEGG R00243

Subsystem: Taurine and hypotaurine metabolism